Lactobacillus plantarum strain Nizo2814 (Tjmoutinho/Lactobacillus): Terpenoid backbone biosynthesis
Organism: Lactiplantibacillus plantarum
9 reactions and 14 genes.
The model file names no subsystems; reactions are grouped by the subsystem or pathway that their identifiers have in BiGG, VMH, KEGG or MetaCyc, so a group may be only a fragment of its pathway.

1. ATP:(R)-mevalonate 5-phosphotransferase (rxn01607_c), EC 2.7.1.36
   ATP + Mevalonic acid ⇌ ADP + H+ + 5-phosphomevalonate  (cytosol)
   Genes: 1590_._216_._peg_._3144 or (1590_._216_._peg_._1861 or 1590_._216_._peg_._2947 or 1590_._216_._peg_._612 or 1590_._216_._peg_._613)

2. ATP:(R)-5-phosphomevalonate phosphotransferase (rxn02322_c), EC 2.7.4.2
   ATP + H+ + 5-phosphomevalonate ⇌ ADP + 5-diphosphomevalonate  (cytosol)
   Genes: 1590_._216_._peg_._3146

3. ATP:(R)-5-diphosphomevalonate carboxy-lyase (adding ATP; isopentenyl-diphosphate-forming) (rxn00829_c), EC 4.1.1.33
   ATP + 5-diphosphomevalonate → ADP + Phosphate + CO2 + Isopentenyldiphosphate  (cytosol)
   Genes: 1590_._216_._peg_._3145

4. trans,trans-Farnesyl-diphosphate:isopentenyl-diphosphate farnesyltranstransferase (rxn01486_c), EC 2.5.1.29
   Isopentenyldiphosphate + Farnesyldiphosphate → PPi + H+ + Geranylgeranyl diphosphate  (cytosol)
   Genes: (1590_._216_._peg_._3301 or 1590_._216_._peg_._3358) or 1590_._216_._peg_._3357

5. Isopentenyl-diphosphate delta3-delta2-isomerase (rxn00830_c), EC 5.3.3.2
   Isopentenyldiphosphate ⇌ DMAPP  (cytosol)
   Genes: 1590_._216_._peg_._3147

6. Dimethylallyl-diphosphate:isopentenyl-diphosphate (rxn01213_c), EC 2.5.1.1
   Isopentenyldiphosphate + DMAPP → PPi + H+ + Geranyldiphosphate  (cytosol)
   Genes: 1590_._216_._peg_._755

7. Geranyl-diphosphate:isopentenyl-diphosphate geranyltrans-transferase (rxn01466_c), EC 2.5.1.10
   Isopentenyldiphosphate + Geranyldiphosphate → PPi + H+ + Farnesyldiphosphate  (cytosol)
   Genes: 1590_._216_._peg_._755 or 1590_._216_._peg_._755

8. Undecaprenyl diphosphate synthase (rxn09345_c), EC 2.5.1.31
   8 Isopentenyldiphosphate + Farnesyldiphosphate ⇌ 8 PPi + 8 H+ + Bactoprenyl diphosphate  (cytosol)
   Genes: 1590_._216_._peg_._80

9. (R)-Mevalonate:NAD+ oxidoreductase (CoA-acetylating) (rxn01500_c), EC 1.1.1.88
   2 NAD + CoA + Mevalonic acid ⇌ 2 NADH + 2 H+ + HMG-CoA  (cytosol)
   Genes: 1590_._216_._peg_._333